AGORA 1.03 Selenomonas ruminantium AC2024: Fatty acid synthesis
Organism: Selenomonas ruminantium AC2024
114 reactions and 6 genes.

reaction | equation | compartment | EC | gene rule | PMID
10-methyl-undecanoyl-ACPmalonyl-[acyl-carrier-protein] C-acyltransferase (decarboxylating) | 10-methyl-undecanoyl-ACP + H+ + Malonyl-[acyl-carrier protein] => 12-methyl-3-oxo-tridecanoyl-ACP + acyl carrier protein + CO2 | cytosol | - | g.242786.CDS.1816 and g.242786.CDS.2137 | -
12-methyl-3-oxo-tridecanoyl-ACPNADP+ oxidoreductase | 12-methyl-3-oxo-tridecanoyl-ACP + H+ + NADPH <=> 12-methyl-3-hydroxy-tridecanoyl-ACP + NADP+ | cytosol | - | g.242786.CDS.2484 or g.242786.CDS.2320 | -
acyl-[acyl-carrier-protein] synthetase  (n-C18:0) | acyl carrier protein + ATP + octadecanoate (n-C18:0) => AMP + Octadecanoyl-ACP (n-C18:0ACP) + Diphosphate | cytosol | 6.2.1.20 | - | -
acyl-[acyl-carrier-protein] synthetase  (n-C12:0) | acyl carrier protein + ATP + laurate => AMP + Dodecanoyl-ACP (n-C12:0ACP) + Diphosphate | cytosol | 6.2.1. | - | -
3-oxoacyl-[acyl-carrier-protein] synthase (n-C14:0) | Dodecanoyl-ACP (n-C12:0ACP) + H+ + Malonyl-[acyl-carrier protein] => 3-Oxotetradecanoyl-[acyl-carrier protein] + acyl carrier protein + CO2 | cytosol | 2.3.1.86 | g.242786.CDS.2137 and g.242786.CDS.1816 | -
3-oxoacyl-[acyl-carrier-protein] reductase (n-C14:0) | 3-Oxotetradecanoyl-[acyl-carrier protein] + H+ + NADPH <=> (R)-3-Hydroxytetradecanoyl-[acyl-carrier protein] + NADP+ | cytosol | 1.1.1.100, 2.3.1.-, 2.3.1.85 | g.242786.CDS.2320 or g.242786.CDS.2484 | -
3-hydroxyacyl-[acyl-carrier-protein] dehydratase (n-C14:0) | (R)-3-Hydroxytetradecanoyl-[acyl-carrier protein] => H2O + trans-Tetradec-2-enoyl-[acyl-carrier protein] | cytosol | 2.3.1.-, 2.3.1.85, 2.3.1.86 | - | -
enoyl-[acyl-carrier-protein] reductase (NADH) (n-C14:0) | H+ + NADH + trans-Tetradec-2-enoyl-[acyl-carrier protein] => Myristoyl-ACP (n-C14:0ACP) + NAD+ | cytosol | 2.3.1.- | - | -
3-oxoacyl-[acyl-carrier-protein] synthase (n-C16:0) | H+ + Malonyl-[acyl-carrier protein] + Myristoyl-ACP (n-C14:0ACP) => 3-Oxohexadecanoyl-[acyl-carrier protein] + acyl carrier protein + CO2 | cytosol | 2.3.1.86 | g.242786.CDS.2137 and g.242786.CDS.1816 | -
3-oxoacyl-[acyl-carrier-protein] reductase (n-C16:0) | 3-Oxohexadecanoyl-[acyl-carrier protein] + H+ + NADPH <=> R-3-hydroxypalmitoyl-[acyl-carrier protein] + NADP+ | cytosol | 1.1.1.100, 2.3.1.-, 2.3.1.85 | g.242786.CDS.2484 or g.242786.CDS.2320 | -
3-hydroxyacyl-[acyl-carrier-protein] dehydratase (n-C16:0) | R-3-hydroxypalmitoyl-[acyl-carrier protein] => H2O + trans-Hexadec-2-enoyl-[acyl-carrier protein] | cytosol | 2.3.1.-, 2.3.1.85, 2.3.1.86 | - | -
enoyl-[acyl-carrier-protein] reductase (NADH) (n-C16:0) | H+ + NADH + trans-Hexadec-2-enoyl-[acyl-carrier protein] => NAD+ + Palmitoyl-ACP (n-C16:0ACP) | cytosol | 1.3.1.9 | - | -
3-oxoacyl-[acyl-carrier-protein] synthase (n-C18:0) | H+ + Malonyl-[acyl-carrier protein] + Palmitoyl-ACP (n-C16:0ACP) => 3-Oxooctadecanoyl-[acyl-carrier protein] + acyl carrier protein + CO2 | cytosol | 2.3.1.41 | g.242786.CDS.2137 and g.242786.CDS.1816 | -
3-oxoacyl-[acyl-carrier-protein] reductase (n-C18:0) | 3-Oxooctadecanoyl-[acyl-carrier protein] + H+ + NADPH <=> (R)-3-Hydroxyoctadecanoyl-[acyl-carrier protein] + NADP+ | cytosol | 1.1.1.100 | g.242786.CDS.2320 or g.242786.CDS.2484 | -
3-hydroxyacyl-[acyl-carrier-protein] dehydratase (n-C18:0) | (R)-3-Hydroxyoctadecanoyl-[acyl-carrier protein] => H2O + trans-octadec-2-enoyl-[acyl-carrier protein] | cytosol | 2.3.1.-, 4.2.1.-, 4.2.1.61 | - | -
enoyl-[acyl-carrier-protein] reductase (NADH) (n-C18:0) | H+ + NADH + trans-octadec-2-enoyl-[acyl-carrier protein] => NAD+ + Octadecanoyl-ACP (n-C18:0ACP) | cytosol | 1.3.1.9 | - | -
3-hydroxy-palmetoyl-ACP synthesis | 2 H+ + Malonyl-[acyl-carrier protein] + Myristoyl-ACP (n-C14:0ACP) + NADPH => R-3-hydroxypalmitoyl-[acyl-carrier protein] + acyl carrier protein + CO2 + NADP+ | cytosol | - | - | -
12-methyl-tridecanoyl-ACPmalonyl-[acyl-carrier-protein] C-acyltransferase (decarboxylating) | 12-methyl-tridecanoyl-ACP + H+ + Malonyl-[acyl-carrier protein] => 14-methyl-3-oxo-pentadecanoyl-ACP + acyl carrier protein + CO2 | cytosol | - | g.242786.CDS.2137 and g.242786.CDS.1816 | -
14-methyl-3-oxo-pentadecanoyl-ACPNADP+ oxidoreductase | 14-methyl-3-oxo-pentadecanoyl-ACP + H+ + NADPH <=> 14-methyl-3-hydroxy-pentadecanoyl-ACP + NADP+ | cytosol | - | g.242786.CDS.2484 or g.242786.CDS.2320 | -
2-methylpropionyl-ACPmalonyl-[acyl-carrier-protein] C-acyltransferase (decarboxylating) | 2-methylpropionyl-ACP,isobutyryl-ACP + H+ + Malonyl-[acyl-carrier protein] => 4-methyl-3-oxo-pentanoyl-ACP + acyl carrier protein + CO2 | cytosol | - | g.242786.CDS.1816 and g.242786.CDS.2137 | -
4-methyl-3-oxo-pentanoyl-ACPNADP+ oxidoreductase | 4-methyl-3-oxo-pentanoyl-ACP + H+ + NADPH <=> 4-methyl-3-hydroxy-pentanoyl-ACP + NADP+ | cytosol | - | g.242786.CDS.2484 or g.242786.CDS.2320 | -
3-methylbutanoyl-ACPmalonyl-[acyl-carrier-protein] C-acyltransferase (decarboxylating) | 3-methylbutanoyl-ACP,isovaleryl-ACP + H+ + Malonyl-[acyl-carrier protein] => 5-methyl-3-oxo-hexanoyl-ACP + acyl carrier protein + CO2 | cytosol | - | g.242786.CDS.1816 and g.242786.CDS.2137 | -
5-methyl-3-oxo-hexanoyl-ACPNADP+ oxidoreductase | 5-methyl-3-oxo-hexanoyl-ACP + H+ + NADPH <=> 5-methyl-3-hydroxy-hexanoyl-ACP + NADP+ | cytosol | - | g.242786.CDS.2320 or g.242786.CDS.2484 | -
5-methyl-3-hydroxy-hexanoyl-ACP hydro-lyase | 5-methyl-3-hydroxy-hexanoyl-ACP => 5-methyl-trans-hex-2-enoyl-ACP + H2O | cytosol | - | unknown gene | -
5mthex2eACP[c][e]:nad[c]P+ oxidoreductase (A-specific) | 5-methyl-trans-hex-2-enoyl-ACP + H+ + NADPH => 5-methyl-hexanoyl-ACP + NADP+ | cytosol | - | unknown gene | -
5-methyl-hexanoyl-ACPmalonyl-[acyl-carrier-protein] C-acyltransferase (decarboxylating) | 5-methyl-hexanoyl-ACP + H+ + Malonyl-[acyl-carrier protein] => 7-methyl-3-oxo-octanoyl-ACP + acyl carrier protein + CO2 | cytosol | - | g.242786.CDS.2137 and g.242786.CDS.1816 | -
7-methyl-3-oxo-octanoyl-ACPNADP+ oxidoreductase | 7-methyl-3-oxo-octanoyl-ACP + H+ + NADPH <=> 7-methyl-3-hydroxy-octanoyl-ACP + NADP+ | cytosol | - | g.242786.CDS.2320 or g.242786.CDS.2484 | -
7-methyl-3-hydroxy-octanoyl-ACP hydro-lyase | 7-methyl-3-hydroxy-octanoyl-ACP => 7-methyl-trans-oct-2-enoyl-ACP + H2O | cytosol | - | unknown gene | -
7-methyl-trans-oct-2-enoyl-ACPNAD+ oxidoreductase (A-specific) | 7-methyl-trans-oct-2-enoyl-ACP + H+ + NADH => 7-methyl-octanoyl-ACP + NAD+ | cytosol | - | unknown gene | -
7-methyl-octanoyl-ACPmalonyl-[acyl-carrier-protein] C-acyltransferase (decarboxylating) | 7-methyl-octanoyl-ACP + H+ + Malonyl-[acyl-carrier protein] => 9-methyl-3-oxo-decanoyl-ACP + acyl carrier protein + CO2 | cytosol | - | g.242786.CDS.2137 and g.242786.CDS.1816 | -
9-methyl-3-oxo-decanoyl-ACPNADP+ oxidoreductase | 9-methyl-3-oxo-decanoyl-ACP + H+ + NADPH <=> 9-methyl-3-hydroxy-decanoyl-ACP + NADP+ | cytosol | - | g.242786.CDS.2484 or g.242786.CDS.2320 | -
9-methyl-3-hydroxy-decanoyl-ACP hydro-lyase | 9-methyl-3-hydroxy-decanoyl-ACP => 9-methyl-trans-dec-2-enoyl-ACP + H2O | cytosol | - | unknown gene | -
9mtdec2eACP[c][e]:nad[c]P+ oxidoreductase (A-specific | 9-methyl-trans-dec-2-enoyl-ACP + H+ + NADPH => 9-methyl-decanoyl-ACP + NADP+ | cytosol | - | unknown gene | -
9-methyl-decanoyl-ACPmalonyl-[acyl-carrier-protein] C-acyltransferase (decarboxylating) | 9-methyl-decanoyl-ACP + H+ + Malonyl-[acyl-carrier protein] => 11-methyl-3-oxo-dodecanoyl-ACP + acyl carrier protein + CO2 | cytosol | - | g.242786.CDS.1816 and g.242786.CDS.2137 | -
11-methyl-3-oxo-dodecanoyl-ACPNADP+ oxidoreductase | 11-methyl-3-oxo-dodecanoyl-ACP + H+ + NADPH <=> 11-methyl-3-hydroxy-dodecanoyl-ACP + NADP+ | cytosol | - | g.242786.CDS.2484 or g.242786.CDS.2320 | -
11-methyl-3-hydroxy-dodecanoyl-ACP hydro-lyase | 11-methyl-3-hydroxy-dodecanoyl-ACP => 11-methyl-trans-dodec-2-enoyl-ACP + H2O | cytosol | - | unknown gene | -
11mtddec2eACP[c][e]:nad[c]P+ oxidoreductase (A-specific) | 11-methyl-trans-dodec-2-enoyl-ACP + H+ + NADPH => 11-methyl-dodecanoyl-ACP + NADP+ | cytosol | - | unknown gene | -
11-methyl-dodecanoyl-ACPmalonyl-[acyl-carrier-protein] C-acyltransferase (decarboxylating) | 11-methyl-dodecanoyl-ACP + H+ + Malonyl-[acyl-carrier protein] => 13-methyl-3-oxo-tetra-decanoyl-ACP + acyl carrier protein + CO2 | cytosol | - | g.242786.CDS.1816 and g.242786.CDS.2137 | -
13-methyl-3-oxo-tetra-decanoyl-ACPNADP+ oxidoreductase | 13-methyl-3-oxo-tetra-decanoyl-ACP + H+ + NADPH <=> 13-methyl-3-hydroxy-tetra-decanoyl-ACP + NADP+ | cytosol | - | g.242786.CDS.2320 or g.242786.CDS.2484 | -
13-methyl-3-hydroxy-tetra-decanoyl-ACP hydro-lyase | 13-methyl-3-hydroxy-tetra-decanoyl-ACP => 13-methyl-trans-tetra-dec-2-enoyl-ACP + H2O | cytosol | - | unknown gene | -
13-methyl-trans-tetra-dec-2-enoyl-ACPNAD+ oxidoreductase (A-specific) | 13-methyl-trans-tetra-dec-2-enoyl-ACP + H+ + NADH => 13-methyl-tetra-decanoyl-ACP + NAD+ | cytosol | - | unknown gene | -
13-methyl-tetra-decanoyl-ACPmalonyl-[acyl-carrier-protein] C-acyltransferase (decarboxylating) | 13-methyl-tetra-decanoyl-ACP + H+ + Malonyl-[acyl-carrier protein] => 15-methyl-3-oxo-hexa-decanoyl-ACP + acyl carrier protein + CO2 | cytosol | - | g.242786.CDS.1816 and g.242786.CDS.2137 | -
15-methyl-3-oxo-hexa-decanoyl-ACPNADP+ oxidoreductase | 15-methyl-3-oxo-hexa-decanoyl-ACP + H+ + NADPH <=> 15-methyl-3-hydroxy-hexa-decanoyl-ACP + NADP+ | cytosol | - | g.242786.CDS.2484 or g.242786.CDS.2320 | -
15-methyl-3-hydroxy-hexa-decanoyl-ACP hydro-lyase | 15-methyl-3-hydroxy-hexa-decanoyl-ACP => 15-methyl-trans-hexa-dec-2-enoyl-ACP + H2O | cytosol | - | unknown gene | -
15-methyl-trans-hexa-dec-2-enoyl-ACPNAD+ oxidoreductase (A-specific) | 15-methyl-trans-hexa-dec-2-enoyl-ACP + H+ + NADH => 15-methyl-hexa-decanoyl-ACP + NAD+ | cytosol | - | unknown gene | -
4-methyl-3-oxo-hexanoyl-ACPmalonyl-[acyl-carrier-protein] C-acyltransferase (decarboxylating) | 2-methylbutanoyl-ACP,2-methylbutyryl-ACP + H+ + Malonyl-[acyl-carrier protein] => 4-methyl-3-oxo-hexanoyl-ACP + acyl carrier protein + CO2 | cytosol | - | g.242786.CDS.1816 and g.242786.CDS.2137 | -
4-methyl-3-oxo-hexanoyl-ACPNADP+ oxidoreductase | 4-methyl-3-oxo-hexanoyl-ACP + H+ + NADPH <=> 4-methyl-3-hydroxy-hexanoyl-ACP + NADP+ | cytosol | - | g.242786.CDS.2484 or g.242786.CDS.2320 | -
4-methyl-3-hydroxy-hexanoyl-ACP hydro-lyase | 4-methyl-3-hydroxy-hexanoyl-ACP => 4-methyl-trans-hex-2-enoyl-ACP + H2O | cytosol | - | unknown gene | -
4mthex2eACP[c][e]:nad[c]P+ oxidoreductase (A-specific) | 4-methyl-trans-hex-2-enoyl-ACP + H+ + NADPH => 4-methyl-hexanoyl-ACP + NADP+ | cytosol | - | unknown gene | -
4-methyl-hexanoyl-ACPmalonyl-[acyl-carrier-protein] C-acyltransferase (decarboxylating) | 4-methyl-hexanoyl-ACP + H+ + Malonyl-[acyl-carrier protein] => 6-methyl-3-oxo-octanoyl-ACP + acyl carrier protein + CO2 | cytosol | - | g.242786.CDS.1816 and g.242786.CDS.2137 | -
6-methyl-3-oxo-octanoyl-ACPNADP+ oxidoreductase | 6-methyl-3-oxo-octanoyl-ACP + H+ + NADPH <=> 6-methyl-3-hydroxy-octanoyl-ACP + NADP+ | cytosol | - | g.242786.CDS.2484 or g.242786.CDS.2320 | -
6-methyl-3-hydroxy-octanoyl-ACP hydro-lyase | 6-methyl-3-hydroxy-octanoyl-ACP => 6-methyl-trans-oct-2-enoyl-ACP + H2O | cytosol | - | unknown gene | -
6mtoct2eACP[c][e]:nad[c]P+ oxidoreductase (A-specific) | 6-methyl-trans-oct-2-enoyl-ACP + H+ + NADPH => 6-methyl-octanoyl-ACP + NADP+ | cytosol | - | unknown gene | -
6-methyl-octanoyl-ACPmalonyl-[acyl-carrier-protein] C-acyltransferase (decarboxylating) | 6-methyl-octanoyl-ACP + H+ + Malonyl-[acyl-carrier protein] => 8-methyl-3-oxo-decanoyl-ACP + acyl carrier protein + CO2 | cytosol | - | g.242786.CDS.1816 and g.242786.CDS.2137 | -
8-methyl-3-oxo-decanoyl-ACPNADP+ oxidoreductase | 8-methyl-3-oxo-decanoyl-ACP + H+ + NADPH <=> 8-methyl-3-hydroxy-decanoyl-ACP + NADP+ | cytosol | - | g.242786.CDS.2320 or g.242786.CDS.2484 | -
8-methyl-3-hydroxy-decanoyl-ACP hydro-lyase | 8-methyl-3-hydroxy-decanoyl-ACP => 8-methyl-trans-dec-2-enoyl-ACP + H2O | cytosol | - | unknown gene | -
8mtdec2eACP[c][e]:nad[c]P+ oxidoreductase (A-specific) | 8-methyl-trans-dec-2-enoyl-ACP + H+ + NADPH => 8-methyl-decanoyl-ACP + NADP+ | cytosol | - | unknown gene | -
8-methyl-decanoyl-ACPmalonyl-[acyl-carrier-protein] C-acyltransferase (decarboxylating) | 8-methyl-decanoyl-ACP + H+ + Malonyl-[acyl-carrier protein] => 10-methyl-3-oxo-dodecanoyl-ACP + acyl carrier protein + CO2 | cytosol | - | g.242786.CDS.2137 and g.242786.CDS.1816 | -
10-methyl-3-oxo-dodecanoyl-ACPNADP+ oxidoreductase | 10-methyl-3-oxo-dodecanoyl-ACP + H+ + NADPH <=> 10-methyl-3-hydroxy-dodecanoyl-ACP + NADP+ | cytosol | - | g.242786.CDS.2320 or g.242786.CDS.2484 | -
10-methyl-3-hydroxy-dodecanoyl-ACP hydro-lyase | 10-methyl-3-hydroxy-dodecanoyl-ACP => 10-methyl-trans-dodec-2-enoyl-ACP + H2O | cytosol | - | unknown gene | -
10mtddec2eACP[c][e]:nad[c]P+ oxidoreductase (A-specific) | 10-methyl-trans-dodec-2-enoyl-ACP + H+ + NADPH => 10-methyl-dodecanoyl-ACP + NADP+ | cytosol | - | unknown gene | -
10-methyl-dodecanoyl-ACPmalonyl-[acyl-carrier-protein] C-acyltransferase (decarboxylating) | 10-methyl-dodecanoyl-ACP + H+ + Malonyl-[acyl-carrier protein] => 12-methyl-3-oxo-tetra-decanoyl-ACP + acyl carrier protein + CO2 | cytosol | - | g.242786.CDS.1816 and g.242786.CDS.2137 | -
12-methyl-3-oxo-tetra-decanoyl-ACPNADP+ oxidoreductase | 12-methyl-3-oxo-tetra-decanoyl-ACP + H+ + NADPH <=> 12-methyl-3-hydroxy-tetra-decanoyl-ACP + NADP+ | cytosol | - | g.242786.CDS.2320 or g.242786.CDS.2484 | -
12-methyl-3-hydroxy-tetra-decanoyl-ACP hydro-lyase | 12-methyl-3-hydroxy-tetra-decanoyl-ACP => 12-methyl-trans-tetra-dec-2-enoyl-ACP + H2O | cytosol | - | unknown gene | -
12-methyl-trans-tetra-dec-2-enoyl-ACPNAD+ oxidoreductase (A-specific) | 12-methyl-trans-tetra-dec-2-enoyl-ACP + H+ + NADH => 12-methyl-tetra-decanoyl-ACP + NAD+ | cytosol | - | unknown gene | -
12-methyl-tetra-decanoyl-ACPmalonyl-[acyl-carrier-protein] C-acyltransferase (decarboxylating) | 12-methyl-tetra-decanoyl-ACP + H+ + Malonyl-[acyl-carrier protein] => 14-methyl-3-oxo-hexa-decanoyl-ACP + acyl carrier protein + CO2 | cytosol | - | g.242786.CDS.2137 and g.242786.CDS.1816 | -
14-methyl-3-oxo-hexa-decanoyl-ACPNADP+ oxidoreductase | 14-methyl-3-oxo-hexa-decanoyl-ACP + H+ + NADPH <=> 14-methyl-3-hydroxy-hexa-decanoyl-ACP + NADP+ | cytosol | - | g.242786.CDS.2320 or g.242786.CDS.2484 | -
14-methyl-3-hydroxy-hexa-decanoyl-ACP hydro-lyase | 14-methyl-3-hydroxy-hexa-decanoyl-ACP => 14-methyl-trans-hexa-dec-2-enoyl-ACP + H2O | cytosol | - | unknown gene | -
14-methyl-trans-hexa-dec-2-enoyl-ACPNAD+ oxidoreductase (A-specific) | 14-methyl-trans-hexa-dec-2-enoyl-ACP + H+ + NADH => 14-methyl-hexa-decanoyl-ACP + NAD+ | cytosol | - | unknown gene | -
4-methyl-pentanoyl-ACPmalonyl-[acyl-carrier-protein] C-acyltransferase (decarboxylating) | 4-methyl-pentanoyl-ACP + H+ + Malonyl-[acyl-carrier protein] => 6-methyl-3-oxo-heptanoyl-ACP + acyl carrier protein + CO2 | cytosol | - | g.242786.CDS.1816 and g.242786.CDS.2137 | -
6-methyl-3-oxo-heptanoyl-ACPNADP+ oxidoreductase | 6-methyl-3-oxo-heptanoyl-ACP + H+ + NADPH <=> 6-methyl-3-hydroxy-heptanoyl-ACP + NADP+ | cytosol | - | g.242786.CDS.2320 or g.242786.CDS.2484 | -
6-methyl-heptanoyl-ACPmalonyl-[acyl-carrier-protein] C-acyltransferase (decarboxylating) | 6-methyl-heptanoyl-ACP + H+ + Malonyl-[acyl-carrier protein] => 8-methyl-3-oxo-nonanoyl-ACP + acyl carrier protein + CO2 | cytosol | - | g.242786.CDS.1816 and g.242786.CDS.2137 | -
8-methyl-3-oxo-nonanoyl-ACPNADP+ oxidoreductase | 8-methyl-3-oxo-nonanoyl-ACP + H+ + NADPH <=> 8-methyl-3-hydroxy-nonanoyl-ACP + NADP+ | cytosol | - | g.242786.CDS.2484 or g.242786.CDS.2320 | -
8-methyl-nonanoyl-ACPmalonyl-[acyl-carrier-protein] C-acyltransferase (decarboxylating) | 8-methyl-nonanoyl-ACP + H+ + Malonyl-[acyl-carrier protein] => 10-methyl-3-oxo-undecanoyl-ACP + acyl carrier protein + CO2 | cytosol | - | g.242786.CDS.1816 and g.242786.CDS.2137 | -
10-methyl-3-oxo-undecanoyl-ACPNADP+ oxidoreductase | 10-methyl-3-oxo-undecanoyl-ACP + H+ + NADPH <=> 10-methyl-3-hydroxy-undecanoyl-ACP + NADP+ | cytosol | - | g.242786.CDS.2484 or g.242786.CDS.2320 | -
3-hydroxyacyl-CoA dehydratase (3-hydroxybutanoyl-CoA) | (S)-3-hydroxybutanoyl-CoA(4-) <=> crotonoyl-CoA(4-) + H2O | cytosol | 4.2.1.150, 4.2.1.17, 4.2.1.55 | g.242786.CDS.1031 | -
3-hydroxyacyl-CoA dehydratase (3-hydroxyisobutyryl-CoA) | 2-Methylprop-2-enoyl-CoA + H2O => (S)-3-Hydroxyisobutyryl-CoA | cytosol | 4.2.1.17 | g.242786.CDS.1031 | -
3-hydroxyacyl-CoA dehydratase (3-hydroxyoctanoyl-CoA) | (S)-3-Hydroxyoctanoyl-CoA <=> H2O + trans-Oct-2-enoyl-CoA | cytosol | 4.2.1.17, 4.2.1.74 | g.242786.CDS.1031 | -
3-hydroxyacyl-CoA dehydratase (3-hydroxydecanoyl-CoA) | (S)-3-Hydroxydecanoyl-CoA <=> trans-Dec-2-enoyl-CoA + H2O | cytosol | 4.2.1.17, 4.2.1.74 | g.242786.CDS.1031 | -
3-hydroxyacyl-CoA dehydratase (3-hydroxydodecanoyl-CoA) | (S)-3-Hydroxydodecanoyl-CoA <=> trans-Dodec-2-enoyl-CoA + H2O | cytosol | 4.2.1.17, 4.2.1.74 | g.242786.CDS.1031 | -
3-hydroxyacyl-CoA dehydratase (3-hydroxytetradecanoyl-CoA) | (S)-3-Hydroxytetradecanoyl-CoA <=> H2O + trans-Tetradec-2-enoyl-CoA | cytosol | 4.2.1.17, 4.2.1.74 | g.242786.CDS.1031 | -
3-hydroxyacyl-CoA dehydratase (3-hydroxyhexadecanoyl-CoA) | (S)-3-Hydroxyhexadecanoyl-CoA <=> H2O + trans-Hexadec-2-enoyl-CoA | cytosol | 4.2.1.17, 4.2.1.74 | g.242786.CDS.1031 | -
2-Methylprop-2-enoyl-CoA (2-Methylbut-2-enoyl-CoA) | 2-methylcrotonoyl-CoA(4-) + H2O <=> (2S,3S)-3-hydroxy-2-methylbutanoyl-CoA(4-) | cytosol | - | g.242786.CDS.1031 | -
fatty-acid--CoA ligase (tetradecanoate) | ATP + CoA + tetradecanoate (n-C14:0) <=> AMP + Diphosphate + Tetradecanoyl-CoA (n-C14:0CoA) | cytosol | - | g.242786.CDS.765 | -
fatty-acid--CoA ligase (hexadecanoate) | ATP + CoA + Hexadecanoate (n-C16:0) <=> AMP + Palmitoyl-CoA (n-C16:0CoA) + Diphosphate | cytosol | 6.2.1.3 | g.242786.CDS.765 | -
Fatty-Acid- Coenzyme A Ligase (Hexadecenoate) | ATP + CoA + Hexadecenoate (n-C16:1) <=> AMP + Hexadecenoyl-CoA (n-C16:1CoA) + Diphosphate | cytosol | - | g.242786.CDS.765 | -
fatty-acid--CoA ligase (octadecanoate) | ATP + CoA + octadecanoate (n-C18:0) <=> AMP + Diphosphate + Stearoyl-CoA (n-C18:0CoA) | cytosol | 6.2.1.3 | g.242786.CDS.765 | -
fatty-acid--CoA ligase (octadecenoate) | ATP + CoA + octadecenoate (n-C18:1) <=> AMP + Octadecenoyl-CoA (n-C18:1CoA) + Diphosphate | cytosol | - | g.242786.CDS.765 | -
fatty-acid--CoA ligase (ANTEISO15) | ATP + CoA + Fatty acid (Anteiso-C15:0) <=> fa4coa,Anteiso-C15:0 CoA Anteisopentadecanoyl-CoA + AMP + Diphosphate | cytosol | - | g.242786.CDS.765 | -
fatty-acid--CoA ligase (ANTEISO17) | ATP + CoA + Fatty acid (Anteiso-C17:0) <=> fa12coa,Anteiso-C17:0 CoA Anteisoheptadecanoyl-CoA + AMP + Diphosphate | cytosol | - | g.242786.CDS.765 | -
fatty-acid--CoA ligase (ISO14) | ATP + CoA + Fatty acid (Iso-C14:0) <=> AMP + fa1coa,Iso-C14:0 CoA Isotetradecanoyl-CoA + Diphosphate | cytosol | - | g.242786.CDS.765 | -
fatty-acid--CoA ligase (ISO15) | ATP + CoA + Fatty acid (Iso-C15:0) <=> AMP + fa3coa,Iso-C15:0 CoA Isopentadecanoyl-CoA + Diphosphate | cytosol | - | g.242786.CDS.765 | -
fatty-acid--CoA ligase (ISO16) | ATP + CoA + Fatty acid (iso-C16:0) <=> AMP + fa6coa,Iso-C16:0 CoA Isohexadecanoyl-CoA + Diphosphate | cytosol | - | g.242786.CDS.765 | -
fatty-acid--CoA ligase (ISO17) | ATP + CoA + Fatty acid (Iso-C17:0) <=> AMP + fa11coa, Iso-C17:0 CoA Isoheptadecanoyl-CoA + Diphosphate | cytosol | - | g.242786.CDS.765 | -
beta-ketoacyl-ACP synthase | Acetyl-ACP + H+ + Malonyl-[acyl-carrier protein] => acyl carrier protein + Acetoacetyl-ACP + CO2 | cytosol | 2.3.1.-, 2.3.1.179, 2.3.1.180 | g.242786.CDS.1816 and g.242786.CDS.2137 | -
3-oxoacyl-[acyl-carrier-protein] reductase (n-C4:0) | Acetoacetyl-ACP + H+ + NADPH <=> (3R)-3-Hydroxyacyl-[acyl-carrier protein] + NADP+ | cytosol | 1.1.1.100 | g.242786.CDS.2320 or g.242786.CDS.2484 | -
3-hydroxyacyl-[acyl-carrier-protein] dehydratase (n-C4:0) | (3R)-3-Hydroxyacyl-[acyl-carrier protein] => But-2-enoyl-[acyl-carrier protein] + H2O | cytosol | 4.2.1.58 | - | -
enoyl-[acyl-carrier-protein] reductase (NADH) (n-C4:0) | But-2-enoyl-[acyl-carrier protein] + H+ + NADH => Butyryl-ACP (n-C4:0ACP) + NAD+ | cytosol | 2.3.1.- | - | -
3-oxoacyl-[acyl-carrier-protein] synthase (n-C6:0) | Butyryl-ACP (n-C4:0ACP) + H+ + Malonyl-[acyl-carrier protein] => 3-Oxohexanoyl-[acyl-carrier protein] + acyl carrier protein + CO2 | cytosol | 2.3.1.86 | g.242786.CDS.1816 and g.242786.CDS.2137 | -
3-oxoacyl-[acyl-carrier-protein] reductase (n-C6:0) | 3-Oxohexanoyl-[acyl-carrier protein] + H+ + NADPH <=> (R)-3-Hydroxyhexanoyl-[acyl-carrier protein] + NADP+ | cytosol | 1.1.1.100, 2.3.1.-, 2.3.1.85 | g.242786.CDS.2320 or g.242786.CDS.2484 | -
3-hydroxyacyl-[acyl-carrier-protein] dehydratase (n-C6:0) | (R)-3-Hydroxyhexanoyl-[acyl-carrier protein] => H2O + trans-Hex-2-enoyl-[acyl-carrier protein] | cytosol | 2.3.1.-, 2.3.1.85, 2.3.1.86 | - | -
enoyl-[acyl-carrier-protein] reductase (NADH) (n-C6:0) | H+ + NADH + trans-Hex-2-enoyl-[acyl-carrier protein] => Hexanoyl-ACP (n-C6:0ACP) + NAD+ | cytosol | 2.3.1.- | - | -
3-oxoacyl-[acyl-carrier-protein] synthase (n-C8:0) | H+ + Hexanoyl-ACP (n-C6:0ACP) + Malonyl-[acyl-carrier protein] => 3-Oxooctanoyl-[acyl-carrier protein] + acyl carrier protein + CO2 | cytosol | 2.3.1.86 | g.242786.CDS.1816 and g.242786.CDS.2137 | -
3-oxoacyl-[acyl-carrier-protein] reductase (n-C8:0) | 3-Oxooctanoyl-[acyl-carrier protein] + H+ + NADPH <=> (R)-3-Hydroxyoctanoyl-[acyl-carrier protein] + NADP+ | cytosol | 1.1.1.100, 2.3.1.-, 2.3.1.85 | g.242786.CDS.2484 or g.242786.CDS.2320 | -
3-hydroxyacyl-[acyl-carrier-protein] dehydratase (n-C8:0) | (R)-3-Hydroxyoctanoyl-[acyl-carrier protein] => H2O + trans-Oct-2-enoyl-[acyl-carrier protein] | cytosol | 2.3.1.-, 2.3.1.85, 2.3.1.86 | - | -
enoyl-[acyl-carrier-protein] reductase (NADH) (n-C8:0) | H+ + NADH + trans-Oct-2-enoyl-[acyl-carrier protein] => NAD+ + Octanoyl-ACP (n-C8:0ACP) | cytosol | 2.3.1.- | - | -
3-oxoacyl-[acyl-carrier-protein] synthase (n-C10:0) | H+ + Malonyl-[acyl-carrier protein] + Octanoyl-ACP (n-C8:0ACP) => 3-Oxodecanoyl-[acyl-carrier protein] + acyl carrier protein + CO2 | cytosol | 2.3.1.86 | g.242786.CDS.1816 and g.242786.CDS.2137 | -
3-oxoacyl-[acyl-carrier-protein] reductase (n-C10:0) | 3-Oxodecanoyl-[acyl-carrier protein] + H+ + NADPH <=> (R)-3-Hydroxydecanoyl-[acyl-carrier protein] + NADP+ | cytosol | 1.1.1.100, 2.3.1.-, 2.3.1.85 | g.242786.CDS.2484 or g.242786.CDS.2320 | -
3-hydroxyacyl-[acyl-carrier-protein] dehydratase (n-C10:0) | (R)-3-Hydroxydecanoyl-[acyl-carrier protein] => H2O + trans-Dec-2-enoyl-[acyl-carrier protein] | cytosol | 2.3.1.-, 2.3.1.85, 2.3.1.86 | - | -
enoyl-[acyl-carrier-protein] reductase (NADH) (n-C10:0) | H+ + NADH + trans-Dec-2-enoyl-[acyl-carrier protein] => Decanoyl-ACP (n-C10:0ACP) + NAD+ | cytosol | 2.3.1.- | - | -
3-oxoacyl-[acyl-carrier-protein] synthase (n-C12:0) | Decanoyl-ACP (n-C10:0ACP) + H+ + Malonyl-[acyl-carrier protein] => 3-Oxododecanoyl-[acyl-carrier protein] + acyl carrier protein + CO2 | cytosol | 2.3.1.86 | g.242786.CDS.2137 and g.242786.CDS.1816 | -
3-oxoacyl-[acyl-carrier-protein] reductase (n-C12:0) | 3-Oxododecanoyl-[acyl-carrier protein] + H+ + NADPH <=> (R)-3-Hydroxydodecanoyl-[acyl-carrier protein] + NADP+ | cytosol | 1.1.1.100, 2.3.1.-, 2.3.1.85 | g.242786.CDS.2320 or g.242786.CDS.2484 | -
3-hydroxyacyl-[acyl-carrier-protein] dehydratase (n-C12:0) | (R)-3-Hydroxydodecanoyl-[acyl-carrier protein] => H2O + trans-Dodec-2-enoyl-[acyl-carrier protein] | cytosol | 2.3.1.-, 2.3.1.85, 2.3.1.86 | - | -
enoyl-[acyl-carrier-protein] reductase (NADH) (n-C12:0) | H+ + NADH + trans-Dodec-2-enoyl-[acyl-carrier protein] => Dodecanoyl-ACP (n-C12:0ACP) + NAD+ | cytosol | 2.3.1.- | - | -